Transport, periplasmatic in Escherichia coli 0 1304 (part 2 of 6)
Subsystem of AGORA2 Escherichia coli 0 1304, a genome-scale metabolic model of Escherichia coli 0 1304, version 2.01. It holds 1140 reactions.

reaction | equation | compartment | EC | gene rule | PMID
ALAGLNtex: L-alanyl-L-glutamine diffusion extracellular to periplasm | L-alanyl-L-glutamine [extracellular space] <=> L-alanyl-L-glutamine [periplasm] | several | - | - | -
ALAGLNabcpp: L-alanyl-L-glutamine transport via ABC system, periplasmatic | L-alanyl-L-glutamine [periplasm] + ATP [cytosol] + H2O [cytosol] => ADP [cytosol] + L-alanyl-L-glutamine [cytosol] + H+ [cytosol] + phosphate [cytosol] | several | - | - | -
ALAGLUtex: L-alanyl-L-glutamate diffusion extracellular to periplasm | L-alanyl-L-glutamate [extracellular space] <=> L-alanyl-L-glutamate [periplasm] | several | - | - | -
ALAGLUabcpp: L-alanyl-L-glutamate transport via ABC system, periplasmatic | L-alanyl-L-glutamate [periplasm] + ATP [cytosol] + H2O [cytosol] => ADP [cytosol] + L-alanyl-L-glutamate [cytosol] + H+ [cytosol] + phosphate [cytosol] | several | - | - | -
ALAGLYtex: L-alanylglycine diffusion extracellular to periplasm | L-alanylglycine [extracellular space] <=> L-alanylglycine [periplasm] | several | - | - | -
ALAGLYabcpp: L-alanylglycine transport via ABC system, periplasmatic | L-alanylglycine [periplasm] + ATP [cytosol] + H2O [cytosol] => ADP [cytosol] + L-alanylglycine [cytosol] + H+ [cytosol] + phosphate [cytosol] | several | - | - | -
ALAHIStex: L-alanyl-L-histidine diffusion extracellular to periplasm | L-alanyl-L-histidine [extracellular space] <=> L-alanyl-L-histidine [periplasm] | several | - | - | -
ALAHISabcpp: L-alanyl-L-histidine transport via ABC system, periplasmatic | L-alanyl-L-histidine [periplasm] + ATP [cytosol] + H2O [cytosol] => ADP [cytosol] + L-alanyl-L-histidine [cytosol] + H+ [cytosol] + phosphate [cytosol] | several | - | - | -
ALALEUtex: L-alanyl-L-leucine diffusion extracellular to periplasm | L-alanyl-L-leucine [extracellular space] <=> L-alanyl-L-leucine [periplasm] | several | - | - | -
ALALEUabcpp: L-alanyl-L-leucine transport via ABC system, periplasmatic | L-alanyl-L-leucine [periplasm] + ATP [cytosol] + H2O [cytosol] => ADP [cytosol] + L-alanyl-L-leucine [cytosol] + H+ [cytosol] + phosphate [cytosol] | several | - | - | -
ALATHRtex: L-alanyl-L-threonine diffusion extracellular to periplasm | L-alanyl-L-threonine [extracellular space] <=> L-alanyl-L-threonine [periplasm] | several | - | - | -
ALATHRabcpp: L-alanyl-L-threonine transport via ABC system, periplasmatic | L-alanyl-L-threonine [periplasm] + ATP [cytosol] + H2O [cytosol] => ADP [cytosol] + L-alanyl-L-threonine [cytosol] + H+ [cytosol] + phosphate [cytosol] | several | - | - | -
ALA_Dtex: D-alanine diffusion extracellular to periplasm | D-alanine [extracellular space] <=> D-alanine [periplasm] | several | - | - | -
DALAt2rpp: D-Alanine Transport via Proton Symport, periplasmatic | D-alanine [periplasm] + H+ [periplasm] <=> D-alanine [cytosol] + H+ [cytosol] | several | - | - | -
ALA_Ltex: L-alanine diffusion extracellular to periplasm | L-alanine [extracellular space] <=> L-alanine [periplasm] | several | - | - | -
ALAPAT4tepp: Transport of Alanine via Pat4, periplasmatic | L-alanine [periplasm] <=> L-alanine [cytosol] | several | - | - | -
ALAt2pp: L-alanine transport in via proton symport, periplasmatic | L-alanine [periplasm] + H+ [periplasm] => L-alanine [cytosol] + H+ [cytosol] | several | - | - | -
ALLTNtex: Allantoin diffusion extracellular to periplasm | Allantoin [extracellular space] <=> Allantoin [periplasm] | several | - | - | -
ALLTNt2rpp: Allatoin transport in via proton symport, periplasmatic | Allantoin [periplasm] + H+ [periplasm] <=> Allantoin [cytosol] + H+ [cytosol] | several | - | - | -
ALPZ_4OH_GLCtex: 4-Hydroxyalprazolam Glucuronide diffusion extracellular to periplasm | 4-Hydroxyalprazolam Glucuronide [extracellular space] <=> 4-Hydroxyalprazolam Glucuronide [periplasm] | several | - | - | -
ALPZ_4OH_GLCt2pp: Glucuronate transport in via proton symport 4-Hydroxyalprazolam Glucuronide, periplasmatic | 4-Hydroxyalprazolam Glucuronide [periplasm] + H+ [periplasm] => 4-Hydroxyalprazolam Glucuronide [cytosol] + H+ [cytosol] | several | - | - | -
ALPZ_4OHtepp: beta-glucuronidase reaction product export 4-Hydroxyalprazolam, periplasmatic | 4-Hydroxyalprazolam [cytosol] => 4-Hydroxyalprazolam [periplasm] | several | - | - | -
ALPZ_4OHtex: 4-Hydroxyalprazolam diffusion extracellular to periplasm | 4-Hydroxyalprazolam [extracellular space] <=> 4-Hydroxyalprazolam [periplasm] | several | - | - | -
ALPZ_AOH_GLCtex: Alpha-Hydroxyalprazolam Glucuronide diffusion extracellular to periplasm | Alpha-Hydroxyalprazolam Glucuronide [extracellular space] <=> Alpha-Hydroxyalprazolam Glucuronide [periplasm] | several | - | - | -
ALPZ_AOH_GLCt2pp: Glucuronate transport in via proton symport Alpha-Hydroxyalprazolam Glucuronide, periplasmatic | Alpha-Hydroxyalprazolam Glucuronide [periplasm] + H+ [periplasm] => Alpha-Hydroxyalprazolam Glucuronide [cytosol] + H+ [cytosol] | several | - | - | -
ALPZ_AOHtepp: beta-glucuronidase reaction product export Alpha-Hydroxyalprazolam, periplasmatic | Alpha-Hydroxyalprazolam [cytosol] => Alpha-Hydroxyalprazolam [periplasm] | several | - | - | -
ALPZ_AOHtex: Alpha-Hydroxyalprazolam diffusion extracellular to periplasm | Alpha-Hydroxyalprazolam [extracellular space] <=> Alpha-Hydroxyalprazolam [periplasm] | several | - | - | -
AM14_GLCtex: Desmethylalfentanil Glucuronide (AM14 Glucuronide) diffusion extracellular to periplasm | Desmethylalfentanil Glucuronide (AM14 Glucuronide) [extracellular space] <=> Desmethylalfentanil Glucuronide (AM14 Glucuronide) [periplasm] | several | - | - | -
AM14_GLCt2pp: Glucuronate transport in via proton symport Desmethylalfentanil Glucuronide (AM14 Glucuronide), periplasmatic | Desmethylalfentanil Glucuronide (AM14 Glucuronide) [periplasm] + H+ [periplasm] => Desmethylalfentanil Glucuronide (AM14 Glucuronide) [cytosol] + H+ [cytosol] | several | - | - | -
AM14tepp: beta-glucuronidase reaction product export Desmethylalfentanil (AM14), periplasmatic | Desmethylalfentanil (AM14) [cytosol] => Desmethylalfentanil (AM14) [periplasm] | several | - | - | -
AM14tex: Desmethylalfentanil (AM14) diffusion extracellular to periplasm | Desmethylalfentanil (AM14) [extracellular space] <=> Desmethylalfentanil (AM14) [periplasm] | several | - | - | -
AM1CCStepp: beta-glucuronidase reaction product export AM1c (cyclosporine), periplasmatic | AM1c (cyclosporine) [cytosol] => AM1c (cyclosporine) [periplasm] | several | - | - | -
AM1CCStex: AM1c (cyclosporine) diffusion extracellular to periplasm | AM1c (cyclosporine) [extracellular space] <=> AM1c (cyclosporine) [periplasm] | several | - | - | -
AM1CGLCtex: AM1c-glucuronide (cyclosporine) diffusion extracellular to periplasm | AM1c-glucuronide (cyclosporine) [extracellular space] <=> AM1c-glucuronide (cyclosporine) [periplasm] | several | - | - | -
AM1CGLCt2pp: Glucuronate transport in via proton symport AM1c-glucuronide (cyclosporine), periplasmatic | AM1c-glucuronide (cyclosporine) [periplasm] + H+ [periplasm] => AM1c-glucuronide (cyclosporine) [cytosol] + H+ [cytosol] | several | - | - | -
AM5_GLCtex: N-(4-Hydroxyphenyl)Propanamide Glucuronide (AM5 Glucuronide) diffusion extracellular to periplasm | N-(4-Hydroxyphenyl)Propanamide Glucuronide (AM5 Glucuronide) [extracellular space] <=> N-(4-Hydroxyphenyl)Propanamide Glucuronide (AM5 Glucuronide) [periplasm] | several | - | - | -
AM5_GLCt2pp: Glucuronate transport in via proton symport N-(4-Hydroxyphenyl)Propanamide Glucuronide (AM5 Glucuronide), periplasmatic | N-(4-Hydroxyphenyl)Propanamide Glucuronide (AM5 Glucuronide) [periplasm] + H+ [periplasm] => N-(4-Hydroxyphenyl)Propanamide Glucuronide (AM5 Glucuronide) [cytosol] + H+ [cytosol] | several | - | - | -
AM5tepp: beta-glucuronidase reaction product export N-(4-Hydroxyphenyl)Propanamide (AM5), periplasmatic | N-(4-Hydroxyphenyl)Propanamide (AM5) [cytosol] => N-(4-Hydroxyphenyl)Propanamide (AM5) [periplasm] | several | - | - | -
AM5tex: N-(4-Hydroxyphenyl)Propanamide (AM5) diffusion extracellular to periplasm | N-(4-Hydroxyphenyl)Propanamide (AM5) [extracellular space] <=> N-(4-Hydroxyphenyl)Propanamide (AM5) [periplasm] | several | - | - | -
AM6_GLCtex: Desmethylnoralfentanil Glucuronide (AM6 Glucuronide) diffusion extracellular to periplasm | Desmethylnoralfentanil Glucuronide (AM6 Glucuronide) [extracellular space] <=> Desmethylnoralfentanil Glucuronide (AM6 Glucuronide) [periplasm] | several | - | - | -
AM6_GLCt2pp: Glucuronate transport in via proton symport Desmethylnoralfentanil Glucuronide (AM6 Glucuronide), periplasmatic | Desmethylnoralfentanil Glucuronide (AM6 Glucuronide) [periplasm] + H+ [periplasm] => Desmethylnoralfentanil Glucuronide (AM6 Glucuronide) [cytosol] + H+ [cytosol] | several | - | - | -
AM6tepp: beta-glucuronidase reaction product export Desmethylnoralfentanil (AM6), periplasmatic | Desmethylnoralfentanil (AM6) [cytosol] => Desmethylnoralfentanil (AM6) [periplasm] | several | - | - | -
AM6tex: Desmethylnoralfentanil (AM6) diffusion extracellular to periplasm | Desmethylnoralfentanil (AM6) [extracellular space] <=> Desmethylnoralfentanil (AM6) [periplasm] | several | - | - | -
AMIO_C_GLCtex: Carboxylamiodarone Glucuronide (M19) diffusion extracellular to periplasm | Carboxylamiodarone Glucuronide (M19) [extracellular space] <=> Carboxylamiodarone Glucuronide (M19) [periplasm] | several | - | - | -
AMIO_C_GLCt2pp: Glucuronate transport in via proton symport Carboxylamiodarone Glucuronide (M19), periplasmatic | Carboxylamiodarone Glucuronide (M19) [periplasm] + H+ [periplasm] => Carboxylamiodarone Glucuronide (M19) [cytosol] + H+ [cytosol] | several | - | - | -
AMIO_Ctepp: beta-glucuronidase reaction product export Carboxylamiodarone (M12), periplasmatic | Carboxylamiodarone (M12) [cytosol] => Carboxylamiodarone (M12) [periplasm] | several | - | - | -
AMIO_Ctex: Carboxylamiodarone (M12) diffusion extracellular to periplasm | Carboxylamiodarone (M12) [extracellular space] <=> Carboxylamiodarone (M12) [periplasm] | several | - | - | -
AMIO_GLCtex: Amiodarone Glucuronide (M16) diffusion extracellular to periplasm | Amiodarone Glucuronide (M16) [extracellular space] <=> Amiodarone Glucuronide (M16) [periplasm] | several | - | - | -
AMIO_GLCt2pp: Glucuronate transport in via proton symport Amiodarone Glucuronide (M16), periplasmatic | Amiodarone Glucuronide (M16) [periplasm] + H+ [periplasm] => Amiodarone Glucuronide (M16) [cytosol] + H+ [cytosol] | several | - | - | -
AMIOtepp: beta-glucuronidase reaction product export Amiodarone, periplasmatic | Amiodarone [cytosol] => Amiodarone [periplasm] | several | - | - | -
AMIOtex: Amiodarone diffusion extracellular to periplasm | Amiodarone [extracellular space] <=> Amiodarone [periplasm] | several | - | - | -
AMNTD_M6_GLCtex: Amantadine M6 Glucuronide diffusion extracellular to periplasm | Amantadine M6 Glucuronide [extracellular space] <=> Amantadine M6 Glucuronide [periplasm] | several | - | - | -
AMNTD_M6_GLCt2pp: Glucuronate transport in via proton symport Amantadine M6 Glucuronide, periplasmatic | Amantadine M6 Glucuronide [periplasm] + H+ [periplasm] => Amantadine M6 Glucuronide [cytosol] + H+ [cytosol] | several | - | - | -
AMNTD_M6tepp: beta-glucuronidase reaction product export Oxidation Product Of M3 M6, periplasmatic | Oxidation Product Of M3 M6 [cytosol] => Oxidation Product Of M3 M6 [periplasm] | several | - | - | -
AMNTD_M6tex: Oxidation Product Of M3 M6 diffusion extracellular to periplasm | Oxidation Product Of M3 M6 [extracellular space] <=> Oxidation Product Of M3 M6 [periplasm] | several | - | - | -
AMN_B_GLY_GLCtex: 4-Aminobenzoylglycine Glucuronide diffusion extracellular to periplasm | 4-Aminobenzoylglycine Glucuronide [extracellular space] <=> 4-Aminobenzoylglycine Glucuronide [periplasm] | several | - | - | -
AMN_B_GLY_GLCt2pp: Glucuronate transport in via proton symport 4-Aminobenzoylglycine Glucuronide, periplasmatic | 4-Aminobenzoylglycine Glucuronide [periplasm] + H+ [periplasm] => 4-Aminobenzoylglycine Glucuronide [cytosol] + H+ [cytosol] | several | - | - | -
AMN_B_GLYtepp: beta-glucuronidase reaction product export 4-Aminobenzoylglycine, periplasmatic | 4-Aminobenzoylglycine [cytosol] => 4-Aminobenzoylglycine [periplasm] | several | - | - | -
AMN_B_GLYtex: 4-Aminobenzoylglycine diffusion extracellular to periplasm | 4-Aminobenzoylglycine [extracellular space] <=> 4-Aminobenzoylglycine [periplasm] | several | - | - | -
ANZPtex: 7-Amino Nitrozepam diffusion extracellular to periplasm | 7-Amino Nitrozepam [extracellular space] <=> 7-Amino Nitrozepam [periplasm] | several | - | - | -
ARAB_Ltex: L-arabinose diffusion extracellular to periplasm | L-arabinose [extracellular space] <=> L-arabinose [periplasm] | several | - | - | -
ARBabcpp: L-arabinose transport via ABC system, periplasmatic | L-arabinose [periplasm] + ATP [cytosol] + H2O [cytosol] => ADP [cytosol] + L-arabinose [cytosol] + H+ [cytosol] + phosphate [cytosol] | several | 3.6.3.17 | - | -
ARBt2rpp: L-arabinose transport via proton symport, periplasmatic | L-arabinose [periplasm] + H+ [periplasm] <=> L-arabinose [cytosol] + H+ [cytosol] | several | - | - | -
ARBTtex: Arbutin diffusion extracellular to periplasm | Arbutin [extracellular space] <=> Arbutin [periplasm] | several | - | - | -
ARBTptspp: arbutin transport via PEP:Pyr PTS, periplasmatic | Arbutin [periplasm] + Phosphoenolpyruvate [cytosol] => Arbutin 6-phosphate [cytosol] + Pyruvate [cytosol] | several | - | - | -
ARG_Ltex: L-arginine diffusion extracellular to periplasm | L-arginine [extracellular space] <=> L-arginine [periplasm] | several | - | - | -
r1667pp: Y+Lat2 Utilized Transport, periplasmatic | L-arginine [periplasm] + Ornithine [cytosol] <=> L-arginine [cytosol] + Ornithine [periplasm] | several | - | - | -
ORNabcpp: ornithine transport via ABC system, periplasmatic | ATP [cytosol] + H2O [cytosol] + Ornithine [periplasm] => ADP [cytosol] + H+ [cytosol] + Ornithine [cytosol] + phosphate [cytosol] | several | 3.6.3.21 | - | -
PTRCORNt7pp: putrescine/ornithine antiporter, periplasmatic | Ornithine [cytosol] + Putrescine [periplasm] <=> Ornithine [periplasm] + Putrescine [cytosol] | several | - | - | -
ORNtex: Ornithine diffusion extracellular to periplasm | Ornithine [extracellular space] <=> Ornithine [periplasm] | several | - | - | -
PTRCtex2pp: putrescine excretion (cytosol to extracellular), periplasmatic | Putrescine [cytosol] => Putrescine [periplasm] | several | - | - | -
PTRCabcpp: Putrescine-ABC transport, periplasmatic | ATP [cytosol] + H2O [cytosol] + Putrescine [periplasm] => ADP [cytosol] + H+ [cytosol] + phosphate [cytosol] + Putrescine [cytosol] | several | 3.6.3.31 | - | -
PTRCt2pp: putrescine transport in via proton symport, periplasmatic | H+ [periplasm] + Putrescine [periplasm] => H+ [cytosol] + Putrescine [cytosol] | several | - | - | -
PTRCtex: Putrescine diffusion extracellular to periplasm | Putrescine [extracellular space] <=> Putrescine [periplasm] | several | - | - | -
ASN_Ltex: L-asparagine diffusion extracellular to periplasm | L-asparagine [extracellular space] <=> L-asparagine [periplasm] | several | - | - | -
ASNt2rpp: L-asparagine reversible transport via proton symport, periplasmatic | L-asparagine [periplasm] + H+ [periplasm] <=> L-asparagine [cytosol] + H+ [cytosol] | several | - | - | -
ASO3tex: arsenite diffusion extracellular to periplasm | arsenite [extracellular space] <=> arsenite [periplasm] | several | - | - | -
ASO3tpp: arsenite transport via diffusion, periplasmatic | arsenite [periplasm] <=> arsenite [cytosol] | several | - | - | -
ASO4tex: arsenate diffusion extracellular to periplasm | arsenate [extracellular space] <=> arsenate [periplasm] | several | - | - | -
ASO4tpp: Arsenate transport via permease, periplasmatic | arsenate [periplasm] <=> arsenate [cytosol] | several | - | - | -
ASP_Ltex: L-aspartate diffusion extracellular to periplasm | L-aspartate [extracellular space] <=> L-aspartate [periplasm] | several | - | - | -
ASPabcpp: L-aspartate transport via ABC system, periplasmatic | L-aspartate [periplasm] + ATP [cytosol] + H2O [cytosol] => ADP [cytosol] + L-aspartate [cytosol] + H+ [cytosol] + phosphate [cytosol] | several | 3.6.3.21 | - | -
ASPt2_2ipp: Aspartate transport via proton symport (2 H) irreversible, periplasmatic | L-aspartate [periplasm] + 2 H+ [periplasm] => L-aspartate [cytosol] + 2 H+ [cytosol] | several | - | - | -
ASPt2_3pp: L-asparate transport via proton symport (3 H), periplasmatic | L-aspartate [periplasm] + 3 H+ [periplasm] => L-aspartate [cytosol] + 3 H+ [cytosol] | several | - | - | -
ATVACIDtepp: beta-glucuronidase reaction product export atorvastatin-acid, periplasmatic | atorvastatin-acid [cytosol] => atorvastatin-acid [periplasm] | several | - | - | -
ATVACIDtex: atorvastatin-acid diffusion extracellular to periplasm | atorvastatin-acid [extracellular space] <=> atorvastatin-acid [periplasm] | several | - | - | -
ATVACYLGLUCtex: atorvastatin-acyl-glucuronide / G2 diffusion extracellular to periplasm | atorvastatin-acyl-glucuronide / G2 [extracellular space] <=> atorvastatin-acyl-glucuronide / G2 [periplasm] | several | - | - | -
ATVACYLGLUCt2pp: Glucuronate transport in via proton symport atorvastatin-acyl-glucuronide / G2, periplasmatic | atorvastatin-acyl-glucuronide / G2 [periplasm] + H+ [periplasm] => atorvastatin-acyl-glucuronide / G2 [cytosol] + H+ [cytosol] | several | - | - | -
ATVETHGLUCtex: atorvastatin-ether-glucuronide -G1 diffusion extracellular to periplasm | atorvastatin-ether-glucuronide -G1 [extracellular space] <=> atorvastatin-ether-glucuronide -G1 [periplasm] | several | - | - | -
ATVETHGLUCt2pp: Glucuronate transport in via proton symport atorvastatin-ether-glucuronide -G1, periplasmatic | atorvastatin-ether-glucuronide -G1 [periplasm] + H+ [periplasm] => atorvastatin-ether-glucuronide -G1 [cytosol] + H+ [cytosol] | several | - | - | -
ATVLACGLUCtex: atorvastatin-lactone-ether-glucuronide / G3 diffusion extracellular to periplasm | atorvastatin-lactone-ether-glucuronide / G3 [extracellular space] <=> atorvastatin-lactone-ether-glucuronide / G3 [periplasm] | several | - | - | -
ATVLACGLUCt2pp: Glucuronate transport in via proton symport atorvastatin-lactone-ether-glucuronide / G3, periplasmatic | atorvastatin-lactone-ether-glucuronide / G3 [periplasm] + H+ [periplasm] => atorvastatin-lactone-ether-glucuronide / G3 [cytosol] + H+ [cytosol] | several | - | - | -
ATVLACtepp: beta-glucuronidase reaction product export atorvastatin-lactone, periplasmatic | atorvastatin-lactone [cytosol] => atorvastatin-lactone [periplasm] | several | - | - | -
ATVLACtex: atorvastatin-lactone diffusion extracellular to periplasm | atorvastatin-lactone [extracellular space] <=> atorvastatin-lactone [periplasm] | several | - | - | -
BHPM_GLCtex: Bis-(P-Hydroxy-Phenyl)-Pyridyl-2-Methane Glucuronide diffusion extracellular to periplasm | Bis-(P-Hydroxy-Phenyl)-Pyridyl-2-Methane Glucuronide [extracellular space] <=> Bis-(P-Hydroxy-Phenyl)-Pyridyl-2-Methane Glucuronide [periplasm] | several | - | - | -
BHPM_GLCt2pp: Glucuronate transport in via proton symport Bis-(P-Hydroxy-Phenyl)-Pyridyl-2-Methane Glucuronide, periplasmatic | Bis-(P-Hydroxy-Phenyl)-Pyridyl-2-Methane Glucuronide [periplasm] + H+ [periplasm] => Bis-(P-Hydroxy-Phenyl)-Pyridyl-2-Methane Glucuronide [cytosol] + H+ [cytosol] | several | - | - | -
BHPMtepp: beta-glucuronidase reaction product export (Bis-(P-Hydroxyphenyl)-Pyridyl-2-Methane, periplasmatic | (Bis-(P-Hydroxyphenyl)-Pyridyl-2-Methane [cytosol] => (Bis-(P-Hydroxyphenyl)-Pyridyl-2-Methane [periplasm] | several | - | - | -
BHPMtex: (Bis-(P-Hydroxyphenyl)-Pyridyl-2-Methane diffusion extracellular to periplasm | (Bis-(P-Hydroxyphenyl)-Pyridyl-2-Methane [extracellular space] <=> (Bis-(P-Hydroxyphenyl)-Pyridyl-2-Methane [periplasm] | several | - | - | -
BILR_355tepp: beta-glucuronidase reaction product export BILR 355, periplasmatic | BILR 355 [cytosol] => BILR 355 [periplasm] | several | - | - | -
BILR_355tex: BILR 355 diffusion extracellular to periplasm | BILR 355 [extracellular space] <=> BILR 355 [periplasm] | several | - | - | -
BILR_M10tex: BILR M10 diffusion extracellular to periplasm | BILR M10 [extracellular space] <=> BILR M10 [periplasm] | several | - | - | -
BILR_M10t2pp: Glucuronate transport in via proton symport BILR M10, periplasmatic | BILR M10 [periplasm] + H+ [periplasm] => BILR M10 [cytosol] + H+ [cytosol] | several | - | - | -
BILR_M12tex: BILR M12 diffusion extracellular to periplasm | BILR M12 [extracellular space] <=> BILR M12 [periplasm] | several | - | - | -
BILR_M12t2pp: Glucuronate transport in via proton symport BILR M12, periplasmatic | BILR M12 [periplasm] + H+ [periplasm] => BILR M12 [cytosol] + H+ [cytosol] | several | - | - | -
BILR_M14tepp: beta-glucuronidase reaction product export BILR M14, periplasmatic | BILR M14 [cytosol] => BILR M14 [periplasm] | several | - | - | -
BILR_M14tex: BILR M14 diffusion extracellular to periplasm | BILR M14 [extracellular space] <=> BILR M14 [periplasm] | several | - | - | -
BILR_M15tex: BILR M15 diffusion extracellular to periplasm | BILR M15 [extracellular space] <=> BILR M15 [periplasm] | several | - | - | -
BILR_M15t2pp: Glucuronate transport in via proton symport BILR M15, periplasmatic | BILR M15 [periplasm] + H+ [periplasm] => BILR M15 [cytosol] + H+ [cytosol] | several | - | - | -
BILR_M16tex: BILR M16 diffusion extracellular to periplasm | BILR M16 [extracellular space] <=> BILR M16 [periplasm] | several | - | - | -
BILR_M16t2pp: Glucuronate transport in via proton symport BILR M16, periplasmatic | BILR M16 [periplasm] + H+ [periplasm] => BILR M16 [cytosol] + H+ [cytosol] | several | - | - | -
BILR_M7tepp: beta-glucuronidase reaction product export BILR M7, periplasmatic | BILR M7 [cytosol] => BILR M7 [periplasm] | several | - | - | -
BILR_M7tex: BILR M7 diffusion extracellular to periplasm | BILR M7 [extracellular space] <=> BILR M7 [periplasm] | several | - | - | -
BSN_GLCtex: Bosentan Glucuronide diffusion extracellular to periplasm | Bosentan Glucuronide [extracellular space] <=> Bosentan Glucuronide [periplasm] | several | - | - | -
BSN_GLCt2pp: Glucuronate transport in via proton symport Bosentan Glucuronide, periplasmatic | Bosentan Glucuronide [periplasm] + H+ [periplasm] => Bosentan Glucuronide [cytosol] + H+ [cytosol] | several | - | - | -
BSNtepp: beta-glucuronidase reaction product export Bosentan, periplasmatic | Bosentan [cytosol] => Bosentan [periplasm] | several | - | - | -
BSNtex: Bosentan diffusion extracellular to periplasm | Bosentan [extracellular space] <=> Bosentan [periplasm] | several | - | - | -
BTNtex: Biotin diffusion extracellular to periplasm | Biotin [extracellular space] <=> Biotin [periplasm] | several | - | - | -
BTNT5rpp: Biotin uptake via permease (reversible), periplasmatic | Biotin [periplasm] <=> Biotin [cytosol] | several | - | - | -
BUTSO3tex: butanesulfonate diffusion extracellular to periplasm | butanesulfonate [extracellular space] <=> butanesulfonate [periplasm] | several | - | - | -
BUTSO3abcpp: butanesulfonate transport via ABC system, periplasmatic | ATP [cytosol] + butanesulfonate [periplasm] + H2O [cytosol] => ADP [cytosol] + butanesulfonate [cytosol] + H+ [cytosol] + phosphate [cytosol] | several | - | - | -
BZAMt2rpp: Benzamide transport via proton symport, periplasm | Benzamide [periplasm] + H+ [periplasm] <=> Benzamide [cytosol] + H+ [cytosol] | several | - | - | -
BZ_GLCtex: Benzoic Acid Glucuronide diffusion extracellular to periplasm | Benzoic Acid Glucuronide [extracellular space] <=> Benzoic Acid Glucuronide [periplasm] | several | - | - | -
BZ_GLCt2pp: Glucuronate transport in via proton symport Benzoic Acid Glucuronide, periplasmatic | Benzoic Acid Glucuronide [periplasm] + H+ [periplasm] => Benzoic Acid Glucuronide [cytosol] + H+ [cytosol] | several | - | - | -
BZtepp: beta-glucuronidase reaction product export Benzoate, periplasmatic | benzoate [cytosol] => benzoate [periplasm] | several | - | - | -
BZtex: benzoate diffusion extracellular to periplasm | benzoate [extracellular space] <=> benzoate [periplasm] | several | - | - | -
C02528tex: chenodeoxycholate diffusion extracellular to periplasm | chenodeoxycholate [extracellular space] <=> chenodeoxycholate [periplasm] | several | - | - | -
BIACt2pp: Bile acid transport, chenodeoxycholate, periplasmatic | chenodeoxycholate [periplasm] + H+ [periplasm] <=> chenodeoxycholate [cytosol] + H+ [cytosol] | several | - | - | -
CA2tex: calcium(2+) diffusion extracellular to periplasm | calcium(2+) [extracellular space] <=> calcium(2+) [periplasm] | several | 3.6.3.8 | - | -
CAt4ipp: Calcium transport via proton antiport, irreversible, periplasmatic | calcium(2+) [periplasm] + H+ [cytosol] => calcium(2+) [cytosol] + H+ [periplasm] | several | - | - | -
CARIBUPGLU_Stex: S-carboxy ibuprofen glucuronide diffusion extracellular to periplasm | S-carboxy ibuprofen glucuronide [extracellular space] <=> S-carboxy ibuprofen glucuronide [periplasm] | several | - | - | -
CARIBUPGLU_St2pp: Glucuronate transport in via proton symport (in),S-carboxy ibuprofen glucuronide, periplasmatic | S-carboxy ibuprofen glucuronide [periplasm] + H+ [periplasm] => S-carboxy ibuprofen glucuronide [cytosol] + H+ [cytosol] | several | - | - | -
CARIBUP_Stepp: beta-glucuronidase reaction product export,S-carboxy ibuprofen, periplasmatic | S-carboxy ibuprofen [cytosol] => S-carboxy ibuprofen [periplasm] | several | - | - | -
CARIBUP_Stex: S-carboxy ibuprofen diffusion extracellular to periplasm | S-carboxy ibuprofen [extracellular space] <=> S-carboxy ibuprofen [periplasm] | several | - | - | -
CBL1tex: Cob(I)alamin diffusion extracellular to periplasm | Cob(I)alamin [extracellular space] <=> Cob(I)alamin [periplasm] | several | - | - | -
CBL1abcpp: Cob(1)alamin transport via ABC system, periplasmatic | ATP [cytosol] + Cob(I)alamin [periplasm] + H2O [cytosol] => ADP [cytosol] + Cob(I)alamin [cytosol] + H+ [cytosol] + phosphate [cytosol] | several | 3.6.3.33 | - | -
CBl1tepp: Cobalamin secretion, periplasmatic | Cob(I)alamin [cytosol] => Cob(I)alamin [periplasm] | several | - | - | -
CBL2tex: Cob(II)alamin diffusion extracellular to periplasm | Cob(II)alamin [extracellular space] <=> Cob(II)alamin [periplasm] | several | - | - | -
CBL2abcpp: Cob(II)alamin transport via ABC system, periplasmatic | ATP [cytosol] + Cob(II)alamin [periplasm] + H2O [cytosol] => ADP [cytosol] + Cob(II)alamin [cytosol] + H+ [cytosol] + phosphate [cytosol] | several | - | - | -
CBZ_GLCtex: Carbamazepine Glucuronide diffusion extracellular to periplasm | Carbamazepine Glucuronide [extracellular space] <=> Carbamazepine Glucuronide [periplasm] | several | - | - | -
CBZ_GLCt2pp: Glucuronate transport in via proton symport Carbamazepine Glucuronide, periplasmatic | Carbamazepine Glucuronide [periplasm] + H+ [periplasm] => Carbamazepine Glucuronide [cytosol] + H+ [cytosol] | several | - | - | -
CBZtepp: beta-glucuronidase reaction product export Carbamazepine, periplasmatic | Carbamazepine [cytosol] => Carbamazepine [periplasm] | several | - | - | -
CBZtex: Carbamazepine diffusion extracellular to periplasm | Carbamazepine [extracellular space] <=> Carbamazepine [periplasm] | several | - | - | -
CD2abc1pp: cadmium transport out via ABC system, periplasmatic | ATP [cytosol] + Cadmium [cytosol] + H2O [cytosol] => ADP [cytosol] + Cadmium [periplasm] + H+ [cytosol] + phosphate [cytosol] | several | - | - | -
CD2tex: Cadmium diffusion extracellular to periplasm | Cadmium [extracellular space] <=> Cadmium [periplasm] | several | - | - | -
CD6168_GLCtex: CD6168 Glucuronide diffusion extracellular to periplasm | CD6168 Glucuronide [extracellular space] <=> CD6168 Glucuronide [periplasm] | several | - | - | -
CD6168_GLCt2pp: Glucuronate transport in via proton symport CD6168 Glucuronide, periplasmatic | CD6168 Glucuronide [periplasm] + H+ [periplasm] => CD6168 Glucuronide [cytosol] + H+ [cytosol] | several | - | - | -
CD6168tepp: beta-glucuronidase reaction product export CD6168, periplasmatic | CD6168 [cytosol] => CD6168 [periplasm] | several | - | - | -
CD6168tex: CD6168 diffusion extracellular to periplasm | CD6168 [extracellular space] <=> CD6168 [periplasm] | several | - | - | -
CGLYtex: L-cysteinylglycine diffusion extracellular to periplasm | L-cysteinylglycine [extracellular space] <=> L-cysteinylglycine [periplasm] | several | - | - | -
CGLYabcpp: L-cysteinylglycine transport via ABC system, periplasmatic | ATP [cytosol] + L-cysteinylglycine [periplasm] + H2O [cytosol] => ADP [cytosol] + L-cysteinylglycine [cytosol] + H+ [cytosol] + phosphate [cytosol] | several | - | - | -
CHLPHNCL_GLCtex: Chloramphenicol 3-Glucuronide diffusion extracellular to periplasm | Chloramphenicol 3-Glucuronide [extracellular space] <=> Chloramphenicol 3-Glucuronide [periplasm] | several | - | - | -
CHLPHNCL_GLCt2pp: Glucuronate transport in via proton symport Chloramphenicol 3-Glucuronide, periplasmatic | Chloramphenicol 3-Glucuronide [periplasm] + H+ [periplasm] => Chloramphenicol 3-Glucuronide [cytosol] + H+ [cytosol] | several | - | - | -
CHLPHNCLtepp: beta-glucuronidase reaction product export Chloramphenicol, periplasmatic | Chloramphenicol [cytosol] => Chloramphenicol [periplasm] | several | - | - | -
CHLPHNCLtex: Chloramphenicol diffusion extracellular to periplasm | Chloramphenicol [extracellular space] <=> Chloramphenicol [periplasm] | several | - | - | -
CHOLATEtex: Cholate diffusion extracellular to periplasm | Cholate [extracellular space] <=> Cholate [periplasm] | several | - | - | -
BIACt1pp: Bile acid transport, cholate, periplasmatic | Cholate [periplasm] + H+ [periplasm] <=> Cholate [cytosol] + H+ [cytosol] | several | - | - | -
CHOLtex: Choline diffusion extracellular to periplasm | Choline [extracellular space] <=> Choline [periplasm] | several | - | - | -
CHLt2rpp: choline transport via proton symport, reversible, periplasmatic | Choline [periplasm] + H+ [periplasm] <=> Choline [cytosol] + H+ [cytosol] | several | - | - | -
CITtex: Citrate diffusion extracellular to periplasm | Citrate [extracellular space] <=> Citrate [periplasm] | several | - | - | -
CITt7pp: Citrate transport via succinate antiport, periplasmatic | Citrate [periplasm] + Succinate [cytosol] <=> Citrate [cytosol] + Succinate [periplasm] | several | - | - | -
SUCCt2_2pp: succinate transport via proton symport (2 H), periplasmatic | 2 H+ [periplasm] + Succinate [periplasm] => 2 H+ [cytosol] + Succinate [cytosol] | several | - | - | -
SUCCtpp: Succinate transport via diffusion, periplasmatic | Succinate [cytosol] <=> Succinate [periplasm] | several | - | - | -
SUCCt2_3pp: Succintate transport via proton symport (3 H), periplasmatic | 3 H+ [periplasm] + Succinate [periplasm] => 3 H+ [cytosol] + Succinate [cytosol] | several | - | - | -
SUCCtex: Succinate diffusion extracellular to periplasm | Succinate [extracellular space] <=> Succinate [periplasm] | several | - | - | -
CLCXB_C_GLCtex: Carboxycelecoxib Glucuronide diffusion extracellular to periplasm | Carboxycelecoxib Glucuronide [extracellular space] <=> Carboxycelecoxib Glucuronide [periplasm] | several | - | - | -
CLCXB_C_GLCt2pp: Glucuronate transport in via proton symport Carboxycelecoxib Glucuronide, periplasmatic | Carboxycelecoxib Glucuronide [periplasm] + H+ [periplasm] => Carboxycelecoxib Glucuronide [cytosol] + H+ [cytosol] | several | - | - | -
CLCXB_Ctepp: beta-glucuronidase reaction product export Carboxycelecoxib, periplasmatic | Carboxycelecoxib [cytosol] => Carboxycelecoxib [periplasm] | several | - | - | -
CLCXB_Ctex: Carboxycelecoxib diffusion extracellular to periplasm | Carboxycelecoxib [extracellular space] <=> Carboxycelecoxib [periplasm] | several | - | - | -
CLCXB_GLCtex: Celecoxib Glucuronide diffusion extracellular to periplasm | Celecoxib Glucuronide [extracellular space] <=> Celecoxib Glucuronide [periplasm] | several | - | - | -
CLCXB_GLCt2pp: Glucuronate transport in via proton symport Celecoxib Glucuronide, periplasmatic | Celecoxib Glucuronide [periplasm] + H+ [periplasm] => Celecoxib Glucuronide [cytosol] + H+ [cytosol] | several | - | - | -
CLCXBtepp: beta-glucuronidase reaction product export Celecoxib, periplasmatic | Celecoxib [cytosol] => Celecoxib [periplasm] | several | - | - | -
CLCXBtex: Celecoxib diffusion extracellular to periplasm | Celecoxib [extracellular space] <=> Celecoxib [periplasm] | several | - | - | -
CLOBI_Ctepp: beta-glucuronidase reaction product export Clopidogrel Carboxylic Acid, periplasmatic | Clopidogrel Carboxylic Acid [cytosol] => Clopidogrel Carboxylic Acid [periplasm] | several | - | - | -
CLOBI_Ctex: Clopidogrel Carboxylic Acid diffusion extracellular to periplasm | Clopidogrel Carboxylic Acid [extracellular space] <=> Clopidogrel Carboxylic Acid [periplasm] | several | - | - | -
CLOBI_GLCtex: Clopidogrel Acyl-Beta-D-Glucuronide diffusion extracellular to periplasm | Clopidogrel Acyl-Beta-D-Glucuronide [extracellular space] <=> Clopidogrel Acyl-Beta-D-Glucuronide [periplasm] | several | - | - | -
CLOBI_GLCt2pp: Glucuronate transport in via proton symport Clopidogrel Acyl-Beta-D-Glucuronide, periplasmatic | Clopidogrel Acyl-Beta-D-Glucuronide [periplasm] + H+ [periplasm] => Clopidogrel Acyl-Beta-D-Glucuronide [cytosol] + H+ [cytosol] | several | - | - | -
CLtex: Chloride diffusion extracellular to periplasm | Chloride [extracellular space] <=> Chloride [periplasm] | several | - | - | -
r2137pp: Major Facilitator(MFS) TCDB:2.A.1.14.6, periplasmatic | Chloride [periplasm] <=> Chloride [cytosol] | several | - | - | -
CO2tex: carbon dioxide diffusion extracellular to periplasm | CO2 [extracellular space] <=> CO2 [periplasm] | several | - | - | -
CO2tpp: CO2 Transporter via Diffusion, periplasmatic | CO2 [periplasm] <=> CO2 [cytosol] | several | - | - | -
COBALT2tex: Co2+ diffusion extracellular to periplasm | Co2+ [extracellular space] <=> Co2+ [periplasm] | several | - | - | -
COBALTt5pp: cobalt transport in/out via permease (no H+), periplasmatic | Co2+ [cytosol] <=> Co2+ [periplasm] | several | - | - | -
CRNtex: L-Carnitine diffusion extracellular to periplasm | L-Carnitine [extracellular space] <=> L-Carnitine [periplasm] | several | - | - | -
CRNt7pp: Carnitine/butyrobetaine antiporter, periplasmatic | L-Carnitine [periplasm] + gamma-butyrobetaine [cytosol] <=> L-Carnitine [cytosol] + gamma-butyrobetaine [periplasm] | several | - | - | -
GBBTNtex: gamma-butyrobetaine diffusion extracellular to periplasm | gamma-butyrobetaine [extracellular space] <=> gamma-butyrobetaine [periplasm] | several | - | - | -
CRVSM1tepp: beta-glucuronidase reaction product export cerivastatin-M1, periplasmatic | cerivastatin-M1 [cytosol] => cerivastatin-M1 [periplasm] | several | - | - | -
CRVSM1tex: cerivastatin-M1 diffusion extracellular to periplasm | cerivastatin-M1 [extracellular space] <=> cerivastatin-M1 [periplasm] | several | - | - | -
CRVSM23tepp: beta-glucuronidase reaction product export cerivastatin-M23, periplasmatic | cerivastatin-M23 [cytosol] => cerivastatin-M23 [periplasm] | several | - | - | -
CRVSM23tex: cerivastatin-M23 diffusion extracellular to periplasm | cerivastatin-M23 [extracellular space] <=> cerivastatin-M23 [periplasm] | several | - | - | -
CSNtex: cytosine diffusion extracellular to periplasm | cytosine [extracellular space] <=> cytosine [periplasm] | several | - | - | -
CSNt2pp: cytosine transport in via proton symport, periplasmatic | cytosine [periplasm] + H+ [periplasm] => cytosine [cytosol] + H+ [cytosol] | several | - | - | -
CTBTtex: crotonobetaine diffusion extracellular to periplasm | crotonobetaine [extracellular space] <=> crotonobetaine [periplasm] | several | - | - | -
CTBTtpp: Crotonobetaine transport, periplasmatic | crotonobetaine [cytosol] => crotonobetaine [periplasm] | several | - | - | -
CU2tex: Cu2+ diffusion extracellular to periplasm | Cu2+ [extracellular space] <=> Cu2+ [periplasm] | several | - | - | -
Cuabcpp: Copper transport via ABC system, periplasmatic | ATP [cytosol] + Cu2+ [periplasm] + H2O [cytosol] => ADP [cytosol] + Cu2+ [cytosol] + H+ [cytosol] + phosphate [cytosol] | several | - | - | -
Cut1pp: Copper export via ATPase, periplasmatic | ATP [cytosol] + Cu2+ [cytosol] + H2O [cytosol] => ADP [cytosol] + Cu2+ [periplasm] + H+ [cytosol] + phosphate [cytosol] | several | - | - | -
CVM1GLUCtex: cerivastatin-M1-glucuronide diffusion extracellular to periplasm | cerivastatin-M1-glucuronide [extracellular space] <=> cerivastatin-M1-glucuronide [periplasm] | several | - | - | -